# Biosynthesis of secondary metabolites - Corynebacterium tuberculostearicum (part 2 of 2)
KEGG pathway ctub01110
Organism: Corynebacterium tuberculostearicum (Prokaryotes > Bacteria > Actinomycetota > Corynebacterium)
The steps and any description are KEGG's general ones. This genome's genes are matched to them by orthology.

## Further reactions
- trans,trans-Farnesyl diphosphate <=> di-trans,poly-cis-Undecaprenyl diphosphate. trans,trans-Farnesyl diphosphate + 8 Isopentenyl diphosphate <=> di-trans,poly-cis-Undecaprenyl diphosphate + 8 Diphosphate (R06447, EC 2.5.1.31). Catalysed by undecaprenyl diphosphate synthase: I6I74_02215.
- Acetyl-CoA <=> Malonyl-CoA. ATP + Acetyl-CoA + HCO3- <=> ADP + Orthophosphate + Malonyl-CoA (R00742, EC 6.4.1.2). Catalysed by acetyl-CoA/propionyl-CoA/long-chain acyl-CoA carboxylase, biotin carboxylase, biotin carboxyl carrier protein: I6I74_07815, I6I74_08025.
- Malonyl-CoA <=> Dodecanoyl-[acyl-carrier protein]. Malonyl-CoA + Acetyl-CoA <=> Dodecanoyl-[acyl-carrier protein] (R11671). Catalysed by 3-oxoacyl-[acyl-carrier protein] reductase: fabG (I6I74_02615).
- Pyruvate <=> Phosphoenolpyruvate. ATP + Pyruvate <=> ADP + Phosphoenolpyruvate (R00200, EC 2.7.1.40). Catalysed by pyruvate kinase: pyk (I6I74_01075).
- Pyruvate <=> Acetyl-CoA. Pyruvate + CoA + NAD+ <=> Acetyl-CoA + CO2 + NADH + H+ (R00209, EC 1.2.1.104). Catalysed by pyruvate dehydrogenase E1 component: aceE (I6I74_01800); dihydrolipoyl dehydrogenase: lpdA; pyruvate dehydrogenase E2 component (dihydrolipoyllysine-residue acetyltransferase): sucB (I6I74_01565).
- Oxaloacetate <=> Phosphoenolpyruvate. GTP + Oxaloacetate <=> GDP + Phosphoenolpyruvate + CO2 (R00431, EC 4.1.1.32). Catalysed by phosphoenolpyruvate carboxykinase (GTP): I6I74_04370.
- Oxaloacetate <=> Phosphoenolpyruvate. ITP + Oxaloacetate <=> IDP + Phosphoenolpyruvate + CO2 (R00726, EC 4.1.1.32). Catalysed by phosphoenolpyruvate carboxykinase (GTP): I6I74_04370.
- L-Tyrosine <=> 3-(4-Hydroxyphenyl)pyruvate. L-Tyrosine + 2-Oxoglutarate <=> 3-(4-Hydroxyphenyl)pyruvate + L-Glutamate (R00734, EC 2.6.1.9). Catalysed by histidinol-phosphate aminotransferase: I6I74_01135, hisC.
- Isopentenyl diphosphate + Geranyl diphosphate <=> 2-cis,6-trans-Farnesyl diphosphate. Geranyl diphosphate + Isopentenyl diphosphate <=> 2-cis,6-trans-Farnesyl diphosphate + Diphosphate (R08528, EC 2.5.1.68). Catalysed by short-chain Z-isoprenyl diphosphate synthase: I6I74_09375.
- Dimethylallyl diphosphate <=> tRNA containing 6-isopentenyladenosine. Dimethylallyl diphosphate + tRNA adenine <=> Diphosphate + tRNA containing 6-isopentenyladenosine (R01122, EC 2.5.1.75). Catalysed by tRNA dimethylallyltransferase: miaA (I6I74_00475).
- Dimethylallyl diphosphate <=> 1-Hydroxy-2-methyl-2-butenyl 4-diphosphate. Dimethylallyl diphosphate + 2 Oxidized ferredoxin + H2O <=> 1-Hydroxy-2-methyl-2-butenyl 4-diphosphate + 2 Reduced ferredoxin + 2 H+ (R08210, EC 1.17.7.4). Catalysed by 4-hydroxy-3-methylbut-2-en-1-yl diphosphate reductase: I6I74_09460.
- (S)-2-Acetolactate <=> (R)-Acetoin. (S)-2-Acetolactate <=> (R)-Acetoin + CO2 (R02948, EC 4.1.1.5). Catalysed by acetolactate decarboxylase: budA (I6I74_07910).
- L-Valine <=> 3-Methyl-2-oxobutanoic acid. L-Valine + Pyruvate <=> 3-Methyl-2-oxobutanoic acid + L-Alanine (R01215, EC 2.6.1.66). Catalysed by alanine-synthesizing transaminase: I6I74_04245.
- 2-Oxoglutarate <=> Succinyl-CoA. 2-Oxoglutarate + CoA + NAD+ <=> Succinyl-CoA + CO2 + NADH + H+ (R08549, EC 1.2.1.105). Catalysed by dihydrolipoyl dehydrogenase: lpdA; multifunctional 2-oxoglutarate metabolism enzyme: I6I74_09755.
- L-Glutamate <=> L-Glutamyl 5-phosphate. ATP + L-Glutamate <=> ADP + L-Glutamyl 5-phosphate (R00239, EC 2.7.2.11). Catalysed by glutamate 5-kinase: I6I74_02535.
- L-Glutamate <=> N-Acetyl-L-glutamate. Acetyl-CoA + L-Glutamate <=> CoA + N-Acetyl-L-glutamate (R00259, EC 2.3.1.1). Catalysed by N-acetylglutamate synthase: I6I74_03835.
- Uroporphyrinogen I <=> Coproporphyrinogen I. Uroporphyrinogen I <=> Coproporphyrinogen I + 4 CO2 (R04972, EC 4.1.1.37). Catalysed by uroporphyrinogen decarboxylase: hemE.
- Coproporphyrinogen III <=> Coproporphyrin III. Coproporphyrinogen III + 3 Oxygen <=> Coproporphyrin III + 3 Hydrogen peroxide (R04178, EC 1.3.3.15). Catalysed by protoporphyrinogen/coproporphyrinogen III oxidase: I6I74_06670.
- Heme <=> Heme O. Heme + H2O + trans,trans-Farnesyl diphosphate <=> Heme O + Diphosphate (R07411, EC 2.5.1.141). Catalysed by heme o synthase: I6I74_11345.
- Heme O <=> Heme A. Heme O + H2O + 2 Acceptor <=> Heme A + 2 Reduced acceptor (R07412, EC 1.17.99.9). Catalysed by heme a synthase: I6I74_11335.
- 3-Phospho-D-glycerate <=> 3-Phospho-D-glyceroyl phosphate. ATP + 3-Phospho-D-glycerate <=> ADP + 3-Phospho-D-glyceroyl phosphate (R01512, EC 2.7.2.3). Catalysed by phosphoglycerate kinase: I6I74_11385.
- 3-Phospho-D-glycerate <=> 3-Phosphonooxypyruvate. 3-Phospho-D-glycerate + NAD+ <=> 3-Phosphonooxypyruvate + NADH + H+ (R01513, EC 1.1.1.95). Catalysed by D-3-phosphoglycerate dehydrogenase / 2-oxoglutarate reductase: I6I74_10335.
- L-Serine <=> Pyruvate. L-Serine <=> Pyruvate + Ammonia (R00220, EC 4.3.1.17, 4.3.1.19). Catalysed by L-serine dehydratase: I6I74_00040, I6I74_00340; threonine dehydratase: ilvA (I6I74_01200).
- L-Serine <=> O-Phospho-L-serine. O-Phospho-L-serine + H2O <=> L-Serine + Orthophosphate (R00582, EC 3.1.3.3). Catalysed by phosphoserine phosphatase: serB (I6I74_03010).
- O-Phospho-L-serine <=> 3-Phosphonooxypyruvate. O-Phospho-L-serine + 2-Oxoglutarate <=> 3-Phosphonooxypyruvate + L-Glutamate (R04173, EC 2.6.1.52). Catalysed by phosphoserine aminotransferase: serC (I6I74_08625).
- L-Cystathionine <=> L-Homocysteine. L-Cystathionine + H2O <=> L-Homocysteine + Ammonia + Pyruvate (R01286, EC 4.4.1.13). Catalysed by cysteine-S-conjugate beta-lyase: I6I74_02345.
- 2-(2'-Methylthio)ethylmalic acid <=> 3-(2'-Methylthio)ethylmalic acid (R08620, EC 4.2.1.170). Catalysed by 3-isopropylmalate/(R)-2-methylmalate dehydratase large subunit: leuC.
- 2-Oxo-5-methylthiopentanoic acid <=> Homomethionine. 2-Oxo-5-methylthiopentanoic acid + L-Amino acid <=> Homomethionine + 2-Oxo acid (R08622, EC 2.6.1.-). Catalysed by branched-chain amino acid aminotransferase: I6I74_01540.
- L-Homocysteine <=> L-Methionine. 5-Methyltetrahydropteroyltri-L-glutamate + L-Homocysteine <=> Tetrahydropteroyltri-L-glutamate + L-Methionine (R04405, EC 2.1.1.14). Catalysed by 5-methyltetrahydropteroyltriglutamate--homocysteine methyltransferase: I6I74_01215, metE (I6I74_05420).
- D-Glycerate <=> 2-Phospho-D-glycerate. D-Glycerate + ATP <=> 2-Phospho-D-glycerate + ADP (R08572, EC 2.7.1.165). Catalysed by glycerate 2-kinase: I6I74_01030.
- 2-Phospho-D-glycerate <=> Phosphoenolpyruvate. 2-Phospho-D-glycerate <=> Phosphoenolpyruvate + H2O (R00658, EC 4.2.1.11). Catalysed by enolase 1/2/3: eno (I6I74_09290).
- 2-Phospho-D-glycerate <=> 3-Phospho-D-glycerate (R01518, EC 5.4.2.11). Catalysed by 2,3-bisphosphoglycerate-dependent phosphoglycerate mutase: I6I74_06575.
- Ammonia <=> L-Glutamine. L-Glutamine + H2O <=> L-Glutamate + Ammonia (R00256, EC 3.5.1.2, 6.3.5.5). Catalysed by glutaminase: I6I74_02880; carbamoyl-phosphate synthase large subunit: carB; carbamoyl-phosphate synthase small subunit: carA; phosphoribosylformylglycinamidine synthase subunit PurQ / glutaminase: purQ (I6I74_03370).
- L-Proline <=> (S)-1-Pyrroline-5-carboxylate. L-Proline + NAD+ <=> (S)-1-Pyrroline-5-carboxylate + NADH + H+ (R01248, EC 1.5.1.2). Catalysed by pyrroline-5-carboxylate reductase: proC (I6I74_06610).
- L-Proline <=> (S)-1-Pyrroline-5-carboxylate. L-Proline + NADP+ <=> (S)-1-Pyrroline-5-carboxylate + NADPH + H+ (R01251, EC 1.5.1.2). Catalysed by pyrroline-5-carboxylate reductase: proC.
- L-Proline <=> (S)-1-Pyrroline-5-carboxylate. L-Proline + Quinone <=> (S)-1-Pyrroline-5-carboxylate + Hydroquinone (R01253, EC 1.5.5.2). Catalysed by RHH-type transcriptional regulator, proline utilization regulon repressor / proline dehydrogenase / delta 1-pyrroline-5-carboxylate dehydrogenase: I6I74_04150.
- ATP + Glycerol <=> ADP + sn-Glycerol 3-phosphate (R00847, EC 2.7.1.30). Catalysed by glycerol kinase: glpK (I6I74_04495).
- Links sn-Glycerol 3-phosphate and Glycerol. sn-Glycerol 3-phosphate + H2O <=> Glycerol + Orthophosphate (R00841, EC 3.1.3.21). Catalysed by glycerol-1-phosphatase: I6I74_10740.
- ATP + Glycerone <=> ADP + Glycerone phosphate (R01011, EC 2.7.1.29). Catalysed by triose/dihydroxyacetone kinase / FAD-AMP lyase (cyclizing): I6I74_05430.
- Links Triacylglycerol and 1,2-Diacyl-sn-glycerol. Triacylglycerol + H2O <=> 1,2-Diacyl-sn-glycerol + Fatty acid (R02250, EC 3.1.1.3). Catalysed by triacylglycerol lipase: I6I74_05615.
- Phosphatidate <=> CDP-diacylglycerol. CTP + Phosphatidate <=> Diphosphate + CDP-diacylglycerol (R01799, EC 2.7.7.41). Catalysed by phosphatidate cytidylyltransferase: I6I74_00815.
- Phosphatidate <=> 1-Acyl-sn-glycerol 3-phosphate. Phosphatidate + CoA <=> 1-Acyl-sn-glycerol 3-phosphate + Acyl-CoA (R02241, EC 2.3.1.51). Catalysed by 1-acyl-sn-glycerol-3-phosphate acyltransferase: I6I74_01465.
- Links Triacylglycerol and 1,2-Diacyl-sn-glycerol. Triacylglycerol + CoA <=> 1,2-Diacyl-sn-glycerol + Acyl-CoA (R02251, EC 2.3.1.20). Catalysed by diacylglycerol O-acyltransferase / trehalose O-mycolyltransferase / mycolyltransferase Ag85: I6I74_04440.
- ADP <=> ATP. ATP + NDP <=> ADP + Nucleoside triphosphate (R00331, EC 2.7.4.6). Catalysed by nucleoside-diphosphate kinase: ndk (I6I74_02575).
- L-Glutamate 5-semialdehyde <=> L-Glutamyl 5-phosphate. L-Glutamate 5-semialdehyde + Orthophosphate + NADP+ <=> L-Glutamyl 5-phosphate + NADPH + H+ (R03313, EC 1.2.1.41). Catalysed by glutamate-5-semialdehyde dehydrogenase: I6I74_02520.
- L-Ornithine <=> L-Proline. L-Ornithine <=> L-Proline + Ammonia (R00671, EC 4.3.1.12). Catalysed by ornithine cyclodeaminase: I6I74_10695.
- sn-Glycerol 3-phosphate <=> Glycerone phosphate. sn-Glycerol 3-phosphate + NAD+ <=> Glycerone phosphate + NADH + H+ (R00842, EC 1.1.1.94). Catalysed by glycerol-3-phosphate dehydrogenase (NAD(P)+): I6I74_10455.
- sn-Glycerol 3-phosphate <=> Glycerone phosphate. sn-Glycerol 3-phosphate + NADP+ <=> Glycerone phosphate + NADPH + H+ (R00844, EC 1.1.1.94). Catalysed by glycerol-3-phosphate dehydrogenase (NAD(P)+): I6I74_10455.
- sn-Glycerol 3-phosphate <=> Glycerone phosphate. sn-Glycerol 3-phosphate + FAD <=> Glycerone phosphate + FADH2 (R00848, EC 1.1.5.3). Catalysed by glycerol-3-phosphate dehydrogenase: I6I74_04505.
- D-Ribulose 5-phosphate <=> D-Xylulose 5-phosphate (R01529, EC 5.1.3.1). Catalysed by ribulose-phosphate 3-epimerase: rpe (I6I74_11445).
- 2-Polyprenyl-6-methoxy-1,4-benzoquinone <=> 2-Polyprenyl-3-methyl-6-methoxy-1,4-benzoquinone. 2-Polyprenyl-6-methoxy-1,4-benzoquinone + S-Adenosyl-L-methionine <=> 2-Polyprenyl-3-methyl-6-methoxy-1,4-benzoquinone + S-Adenosyl-L-homocysteine (R08774). Catalysed by demethylmenaquinone methyltransferase / 2-methoxy-6-polyprenyl-1,4-benzoquinol methylase: I6I74_06825.
- D-Fructose 6-phosphate <=> D-Fructose 1,6-bisphosphate. ATP + D-Fructose 6-phosphate <=> ADP + D-Fructose 1,6-bisphosphate (R00756, EC 2.7.1.11). Catalysed by ATP-dependent phosphofructokinase / diphosphate-dependent phosphofructokinase: I6I74_10235.
- D-Fructose 1,6-bisphosphate <=> Glycerone phosphate + D-Glyceraldehyde 3-phosphate (R01068, EC 4.1.2.13). Catalysed by fructose-bisphosphate aldolase, class II: fbaA (I6I74_04050).
- D-Glyceraldehyde 3-phosphate <=> Glycerone phosphate (R01015, EC 5.3.1.1). Catalysed by triosephosphate isomerase (TIM): I6I74_11380.
- D-Glyceraldehyde 3-phosphate <=> 3-Phospho-D-glyceroyl phosphate. D-Glyceraldehyde 3-phosphate + Orthophosphate + NAD+ <=> 3-Phospho-D-glyceroyl phosphate + NADH + H+ (R01061, EC 1.2.1.12). Catalysed by glyceraldehyde 3-phosphate dehydrogenase (phosphorylating): I6I74_09175, gap (I6I74_11390).
- D-Glyceraldehyde 3-phosphate + D-Fructose 6-phosphate <=> D-Erythrose 4-phosphate + D-Xylulose 5-phosphate. D-Fructose 6-phosphate + D-Glyceraldehyde 3-phosphate <=> D-Erythrose 4-phosphate + D-Xylulose 5-phosphate (R01067, EC 2.2.1.1). Catalysed by transketolase: I6I74_11350.
- D-Glyceraldehyde 3-phosphate + Sedoheptulose 7-phosphate <=> D-Xylulose 5-phosphate + D-Ribose 5-phosphate. Sedoheptulose 7-phosphate + D-Glyceraldehyde 3-phosphate <=> D-Ribose 5-phosphate + D-Xylulose 5-phosphate (R01641, EC 2.2.1.1). Catalysed by transketolase: I6I74_11350.
- D-Ribose 5-phosphate <=> 5-Phospho-alpha-D-ribose 1-diphosphate. ATP + D-Ribose 5-phosphate <=> AMP + 5-Phospho-alpha-D-ribose 1-diphosphate (R01049, EC 2.7.6.1). Catalysed by ribose-phosphate pyrophosphokinase: I6I74_09245.
- D-Ribose 5-phosphate <=> D-Ribulose 5-phosphate (R01056, EC 5.3.1.6). Catalysed by ribose 5-phosphate isomerase B: I6I74_02715.
- D-Glyceraldehyde 3-phosphate + Sedoheptulose 7-phosphate <=> D-Erythrose 4-phosphate + D-Fructose 6-phosphate. Sedoheptulose 7-phosphate + D-Glyceraldehyde 3-phosphate <=> D-Erythrose 4-phosphate + D-Fructose 6-phosphate (R08575, EC 2.2.1.2). Catalysed by transaldolase: tal (I6I74_11355).
- D-Fructose 6-phosphate <=> D-Fructose 1,6-bisphosphate. D-Fructose 1,6-bisphosphate + H2O <=> D-Fructose 6-phosphate + Orthophosphate (R00762, EC 3.1.3.11). Catalysed by fructose-1,6-bisphosphatase II: glpX (I6I74_09435).
- D-Fructose 6-phosphate <=> D-Fructose 1,6-bisphosphate. Diphosphate + D-Fructose 6-phosphate <=> Orthophosphate + D-Fructose 1,6-bisphosphate (R00764, EC 2.7.1.90). Catalysed by ATP-dependent phosphofructokinase / diphosphate-dependent phosphofructokinase: I6I74_10235.
- 2-Oxoadipate <=> Glutaryl-CoA. 2-Oxoadipate + CoA + NAD+ <=> Glutaryl-CoA + CO2 + NADH + H+ (R01933, EC 1.2.1.-). Catalysed by dihydrolipoyl dehydrogenase: lpdA.
- Indole <=> L-Tryptophan. L-Serine + Indole <=> L-Tryptophan + H2O (R00674, EC 4.2.1.20). Catalysed by tryptophan synthase alpha chain: trpA; tryptophan synthase beta chain: trpB.
- Propanoyl-CoA <=> (S)-Methylmalonyl-CoA. ATP + Propanoyl-CoA + HCO3- <=> ADP + Orthophosphate + (S)-Methylmalonyl-CoA (R01859, EC 6.4.1.3). Catalysed by acetyl-CoA/propionyl-CoA/long-chain acyl-CoA carboxylase, biotin carboxylase, biotin carboxyl carrier protein: I6I74_07815, I6I74_08025; propionyl-CoA/long-chain acyl-CoA carboxylase carboxyl transferase subunit: I6I74_07855; acyl-CoA carboxylase epsilon subunit: I6I74_07850.
- Prephenate <=> 3-(4-Hydroxyphenyl)pyruvate. Prephenate + NAD+ <=> 3-(4-Hydroxyphenyl)pyruvate + CO2 + NADH + H+ (R01728, EC 1.3.1.12). Catalysed by prephenate dehydrogenase: I6I74_06030.
- Isocitrate <=> Oxalosuccinate. Isocitrate + NADP+ <=> Oxalosuccinate + NADPH + H+ (R01899, EC 1.1.1.42). Catalysed by isocitrate dehydrogenase: I6I74_07655.
- Oxalosuccinate <=> 2-Oxoglutarate. Oxalosuccinate <=> 2-Oxoglutarate + CO2 (R00268, EC 1.1.1.42). Catalysed by isocitrate dehydrogenase: I6I74_07655.
- (S)-Malate <=> Oxaloacetate. (S)-Malate + Quinone <=> Oxaloacetate + Hydroquinone (R00361, EC 1.1.5.4). Catalysed by malate dehydrogenase (quinone): mqo (I6I74_00740).
- (S)-Malate <=> Fumarate. (S)-Malate <=> Fumarate + H2O (R01082, EC 4.2.1.2). Catalysed by fumarate hydratase, class II: I6I74_09430.
- D-Glucose 1-phosphate <=> alpha-D-Glucose 6-phosphate (R00959, EC 5.4.2.2). Catalysed by phosphoglucomutase: I6I74_03095.
- alpha-D-Glucose 6-phosphate <=> beta-D-Glucose 6-phosphate (R02739, EC 5.3.1.9). Catalysed by glucose-6-phosphate isomerase: pgi (I6I74_08790).
- beta-D-Glucose 6-phosphate <=> D-Glucono-1,5-lactone 6-phosphate. beta-D-Glucose 6-phosphate + NADP+ <=> D-Glucono-1,5-lactone 6-phosphate + NADPH + H+ (R02736, EC 1.1.1.363, 1.1.1.49). Catalysed by glucose-6-phosphate 1-dehydrogenase: I6I74_11360.
- D-Glucono-1,5-lactone 6-phosphate <=> 6-Phospho-D-gluconate. D-Glucono-1,5-lactone 6-phosphate + H2O <=> 6-Phospho-D-gluconate (R02035, EC 3.1.1.31). Catalysed by 6-phosphogluconolactonase: pgl (I6I74_11370).
- 6-Phospho-D-gluconate <=> D-Ribulose 5-phosphate. 6-Phospho-D-gluconate + NADP+ <=> D-Ribulose 5-phosphate + CO2 + NADPH + H+ (R01528, EC 1.1.1.44). Catalysed by 6-phosphogluconate dehydrogenase: gndA (I6I74_10955).
- 6-Phospho-D-gluconate <=> D-Ribulose 5-phosphate. 6-Phospho-D-gluconate + NAD+ <=> D-Ribulose 5-phosphate + CO2 + NADH + H+ (R10221, EC 1.1.1.343). Catalysed by 6-phosphogluconate dehydrogenase: gndA.
- beta-D-Glucose 6-phosphate <=> D-Glucono-1,5-lactone 6-phosphate. beta-D-Glucose 6-phosphate + NAD+ <=> D-Glucono-1,5-lactone 6-phosphate + NADH + H+ (R10907, EC 1.1.1.363). Catalysed by glucose-6-phosphate 1-dehydrogenase: I6I74_11360.
- alpha-D-Glucose 6-phosphate <=> beta-D-Fructose 6-phosphate (R02740, EC 5.3.1.9). Catalysed by glucose-6-phosphate isomerase: pgi.
- alpha-D-Glucose 6-phosphate <=> D-Fructose 6-phosphate (R13199, EC 5.3.1.9). Catalysed by glucose-6-phosphate isomerase: pgi.
- D-Glucose 1-phosphate <=> D-Glucose 6-phosphate (R08639, EC 5.4.2.2). Catalysed by phosphoglucomutase: I6I74_03095.
- D-Glucose 6-phosphate <=> D-Glucose. ATP + D-Glucose <=> ADP + D-Glucose 6-phosphate (R00299, EC 2.7.1.2). Catalysed by glucokinase: I6I74_01470.
- D-Gluconic acid <=> 6-Phospho-D-gluconate. ATP + D-Gluconic acid <=> ADP + 6-Phospho-D-gluconate (R01737, EC 2.7.1.12). Catalysed by gluconokinase: I6I74_08080.
- D-Glucose 6-phosphate <=> D-Fructose 6-phosphate (R00771, EC 5.3.1.9). Catalysed by glucose-6-phosphate isomerase: pgi.
- D-Glucose 6-phosphate <=> 1D-myo-Inositol 3-phosphate (R07324, EC 5.5.1.4). Catalysed by myo-inositol-1-phosphate synthase: I6I74_04825.
- 1D-myo-Inositol 3-phosphate <=> myo-Inositol. 1D-myo-Inositol 3-phosphate + H2O <=> myo-Inositol + Orthophosphate (R01187, EC 3.1.3.25). Catalysed by myo-inositol-1(or 4)-monophosphatase: I6I74_00295, I6I74_01105.
- Starch <=> D-Glucose 1-phosphate. Starch + Orthophosphate <=> Amylose + D-Glucose 1-phosphate (R02111, EC 2.4.1.1). Catalysed by glycogen phosphorylase: I6I74_01045; 4-alpha-glucanotransferase: malQ (I6I74_02310).
- Starch <=> Maltose + Dextrin. Starch <=> Dextrin + Maltose (R02112, EC 3.2.1.1). Catalysed by maltose alpha-D-glucosyltransferase / alpha-amylase: I6I74_07875.
- Maltodextrin <=> Maltose. Maltodextrin + H2O <=> Maltose (R11262, EC 3.2.1.1). Catalysed by maltose alpha-D-glucosyltransferase / alpha-amylase: I6I74_07875.
- L-Homoserine <=> O-Succinyl-L-homoserine. Succinyl-CoA + L-Homoserine <=> CoA + O-Succinyl-L-homoserine (R01777, EC 2.3.1.46). Catalysed by homoserine O-acetyltransferase/O-succinyltransferase: I6I74_07625.
- O-Succinyl-L-homoserine <=> Succinate + L-Cystathionine. O-Succinyl-L-homoserine + L-Cysteine <=> L-Cystathionine + Succinate (R03260, EC 2.5.1.48). Catalysed by cystathionine gamma-synthase: I6I74_02775.
- Succinate <=> Fumarate. Quinone + Succinate <=> Hydroquinone + Fumarate (R02164, EC 1.3.5.1). Catalysed by succinate dehydrogenase flavoprotein subunit: I6I74_06485; succinate dehydrogenase iron-sulfur subunit: I6I74_06490; succinate dehydrogenase cytochrome b subunit: I6I74_06480.
- Succinate <=> Succinyl-CoA. Succinyl-CoA + Acetate <=> Acetyl-CoA + Succinate (R10343, EC 2.8.3.18). Catalysed by succinyl-CoA:acetate CoA-transferase: I6I74_03245.
- L-Threonine <=> 2-Oxobutanoate. L-Threonine <=> 2-Oxobutanoate + Ammonia (R00996, EC 4.3.1.19). Catalysed by threonine dehydratase: ilvA.
- Fe-coproporphyrin III <=> Coproporphyrin III. Fe-coproporphyrin III + 2 H+ <=> Coproporphyrin III + Fe2+ (R11329, EC 4.99.1.9). Catalysed by protoporphyrin/coproporphyrin ferrochelatase: I6I74_11215.
- Aminofructose 6-phosphate <=> Iminoerythrose 4-phosphate. Aminofructose 6-phosphate + D-Ribose 5-phosphate <=> Iminoerythrose 4-phosphate + Sedoheptulose 7-phosphate (R06590, EC 2.2.1.1). Catalysed by transketolase: I6I74_11350.
- AMP <=> ADP. ATP + AMP <=> 2 ADP (R00127, EC 2.7.4.3). Catalysed by adenylate kinase: I6I74_07265.
- IMP <=> 1-(5'-Phosphoribosyl)-5-formamido-4-imidazolecarboxamide. IMP + H2O <=> 1-(5'-Phosphoribosyl)-5-formamido-4-imidazolecarboxamide (R01127, EC 3.5.4.10). Catalysed by phosphoribosylaminoimidazolecarboxamide formyltransferase / IMP cyclohydrolase: purH (I6I74_08830).
- IMP <=> Xanthosine 5'-phosphate. IMP + NAD+ + H2O <=> Xanthosine 5'-phosphate + NADH + H+ (R01130, EC 1.1.1.205). Catalysed by IMP dehydrogenase: guaB (I6I74_07505), I6I74_07510.
- Xanthosine 5'-phosphate <=> Xanthine. Xanthosine 5'-phosphate + Diphosphate <=> Xanthine + 5-Phospho-alpha-D-ribose 1-diphosphate (R02142, EC 2.4.2.8). Catalysed by hypoxanthine phosphoribosyltransferase: hpt (I6I74_03685).
- Xanthosine 5'-phosphate <=> Xanthosine. Xanthosine 5'-phosphate + H2O <=> Xanthosine + Orthophosphate (R02719, EC 3.1.3.5). Catalysed by 5'-nucleotidase: I6I74_00080; 5'-nucleotidase: I6I74_01815.
- Xanthosine <=> Xanthine. Xanthosine + H2O <=> Xanthine + D-Ribose (R02143, EC 3.2.2.1). Catalysed by purine nucleosidase: I6I74_11255.
- Xanthosine <=> Xanthine. Xanthosine + Orthophosphate <=> Xanthine + alpha-D-Ribose 1-phosphate (R02297, EC 2.4.2.1). Catalysed by purine-nucleoside phosphorylase: deoD (I6I74_06870).
- L-Asparagine <=> L-Aspartate. L-Asparagine + H2O <=> L-Aspartate + Ammonia (R00485, EC 3.5.1.1). Catalysed by L-asparaginase: I6I74_01265, I6I74_03345.
- Sulfate <=> Adenylyl sulfate. ATP + Sulfate <=> Diphosphate + Adenylyl sulfate (R00529, EC 2.7.7.4). Catalysed by sulfate adenylyltransferase subunit 1: I6I74_04195; sulfate adenylyltransferase subunit 2: I6I74_04200.
- L-Asparagine <=> L-Aspartate. ATP + L-Aspartate + L-Glutamine + H2O <=> AMP + Diphosphate + L-Asparagine + L-Glutamate (R00578, EC 6.3.5.4). Catalysed by asparagine synthase (glutamine-hydrolysing): asnB (I6I74_01520).
- (S)-Lactate <=> Pyruvate. (S)-Lactate + NAD+ <=> Pyruvate + NADH + H+ (R00703, EC 1.1.1.27). Catalysed by L-lactate dehydrogenase: I6I74_05030.
- Ethanol <=> Acetaldehyde. Ethanol + NADP+ <=> Acetaldehyde + NADPH + H+ (R00746, EC 1.1.1.2). Catalysed by alcohol dehydrogenase (NADP+): I6I74_10255.
- 5-Phosphoribosylamine <=> 5-Phospho-alpha-D-ribose 1-diphosphate. 5-Phosphoribosylamine + Diphosphate + L-Glutamate <=> L-Glutamine + 5-Phospho-alpha-D-ribose 1-diphosphate + H2O (R01072, EC 2.4.2.14). Catalysed by amidophosphoribosyltransferase: I6I74_03330.
- L-Leucine <=> 4-Methyl-2-oxopentanoate. L-Leucine + 2-Oxoglutarate <=> 4-Methyl-2-oxopentanoate + L-Glutamate (R01090, EC 2.6.1.42). Catalysed by branched-chain amino acid aminotransferase: I6I74_01540.
- alpha-D-Glucose <=> beta-D-Glucose (R01602, EC 5.1.3.3). Catalysed by aldose 1-epimerase: I6I74_07975.
- beta-D-Glucose <=> beta-D-Glucose 6-phosphate. ATP + beta-D-Glucose <=> ADP + beta-D-Glucose 6-phosphate (R01600, EC 2.7.1.2). Catalysed by glucokinase: I6I74_01470.
- beta-D-Glucose <=> beta-D-Glucose 6-phosphate. Polyphosphate + beta-D-Glucose <=> Polyphosphate + beta-D-Glucose 6-phosphate (R02187, EC 2.7.1.63). Catalysed by polyphosphate glucokinase: I6I74_00300.
- alpha-D-Glucose <=> alpha-D-Glucose 6-phosphate. ATP + alpha-D-Glucose <=> ADP + alpha-D-Glucose 6-phosphate (R01786, EC 2.7.1.2). Catalysed by glucokinase: I6I74_01470.
- alpha-D-Glucose <=> alpha-D-Glucose 6-phosphate. Polyphosphate + alpha-D-Glucose <=> Polyphosphate + alpha-D-Glucose 6-phosphate (R02189, EC 2.7.1.63). Catalysed by polyphosphate glucokinase: I6I74_00300.
- 5-Phosphoribosylamine <=> 5'-Phosphoribosylglycinamide. ATP + 5-Phosphoribosylamine + Glycine <=> ADP + Orthophosphate + 5'-Phosphoribosylglycinamide (R04144, EC 6.3.4.13). Catalysed by phosphoribosylamine---glycine ligase: purD (I6I74_03410).
- 5'-Phosphoribosylglycinamide <=> 5'-Phosphoribosyl-N-formylglycinamide. 10-Formyltetrahydrofolate + 5'-Phosphoribosylglycinamide <=> Tetrahydrofolate + 5'-Phosphoribosyl-N-formylglycinamide (R04325, EC 2.1.2.2). Catalysed by phosphoribosylglycinamide formyltransferase 1: I6I74_08825.
- 5'-Phosphoribosyl-N-formylglycinamide <=> 2-(Formamido)-N1-(5'-phosphoribosyl)acetamidine. ATP + 5'-Phosphoribosyl-N-formylglycinamide + L-Glutamine + H2O <=> ADP + Orthophosphate + 2-(Formamido)-N1-(5'-phosphoribosyl)acetamidine + L-Glutamate (R04463, EC 6.3.5.3). Catalysed by phosphoribosylformylglycinamidine synthase subunit PurS: purS (I6I74_03375); phosphoribosylformylglycinamidine synthase subunit PurQ / glutaminase: purQ; phosphoribosylformylglycinamidine synthase subunit PurL: purL (I6I74_03365).
- Aminoimidazole ribotide <=> 5-Carboxyamino-1-(5-phospho-D-ribosyl)imidazole. ATP + Aminoimidazole ribotide + HCO3- <=> ADP + Orthophosphate + 5-Carboxyamino-1-(5-phospho-D-ribosyl)imidazole (R07404, EC 6.3.4.18). Catalysed by 5-(carboxyamino)imidazole ribonucleotide synthase: I6I74_07915.
- 5-Carboxyamino-1-(5-phospho-D-ribosyl)imidazole <=> 1-(5-Phospho-D-ribosyl)-5-amino-4-imidazolecarboxylate (R07405, EC 5.4.99.18). Catalysed by 5-(carboxyamino)imidazole ribonucleotide mutase: purE (I6I74_07920).
- 1-(5-Phospho-D-ribosyl)-5-amino-4-imidazolecarboxylate <=> 1-(5'-Phosphoribosyl)-5-amino-4-(N-succinocarboxamide)-imidazole. ATP + 1-(5-Phospho-D-ribosyl)-5-amino-4-imidazolecarboxylate + L-Aspartate <=> ADP + Orthophosphate + 1-(5'-Phosphoribosyl)-5-amino-4-(N-succinocarboxamide)-imidazole (R04591, EC 6.3.2.6). Catalysed by phosphoribosylaminoimidazole-succinocarboxamide synthase: I6I74_03395.
- 1-(5'-Phosphoribosyl)-5-amino-4-(N-succinocarboxamide)-imidazole <=> 1-(5'-Phosphoribosyl)-5-amino-4-imidazolecarboxamide. 1-(5'-Phosphoribosyl)-5-amino-4-(N-succinocarboxamide)-imidazole <=> Fumarate + 1-(5'-Phosphoribosyl)-5-amino-4-imidazolecarboxamide (R04559, EC 4.3.2.2). Catalysed by adenylosuccinate lyase: I6I74_03405.
- 1-(5'-Phosphoribosyl)-5-amino-4-imidazolecarboxamide <=> 1-(5'-Phosphoribosyl)-5-formamido-4-imidazolecarboxamide. 10-Formyltetrahydrofolate + 1-(5'-Phosphoribosyl)-5-amino-4-imidazolecarboxamide <=> Tetrahydrofolate + 1-(5'-Phosphoribosyl)-5-formamido-4-imidazolecarboxamide (R04560, EC 2.1.2.3). Catalysed by phosphoribosylaminoimidazolecarboxamide formyltransferase / IMP cyclohydrolase: purH.
- 5'-Phosphoribosylglycinamide <=> 5'-Phosphoribosyl-N-formylglycinamide. Formate + ATP + 5'-Phosphoribosylglycinamide <=> ADP + Orthophosphate + 5'-Phosphoribosyl-N-formylglycinamide (R06974, EC 6.3.1.21). Catalysed by phosphoribosylglycinamide formyltransferase 2: purT (I6I74_03990).
- 2-Octaprenyl-6-methoxy-1,4-benzoquinone <=> 2-Octaprenyl-3-methyl-6-methoxy-1,4-benzoquinone. 2-Octaprenyl-6-methoxy-1,4-benzoquinone + S-Adenosyl-L-methionine <=> 2-Octaprenyl-3-methyl-6-methoxy-1,4-benzoquinone + S-Adenosyl-L-homocysteine (R04990). Catalysed by demethylmenaquinone methyltransferase / 2-methoxy-6-polyprenyl-1,4-benzoquinol methylase: I6I74_06825.
- Very-long-chain acyl-CoA <=> Very-long-chain alpha-carboxyacyl-CoA. ATP + Very-long-chain acyl-CoA + HCO3- <=> ADP + Orthophosphate + Very-long-chain alpha-carboxyacyl-CoA (R13256, EC 6.4.1.-). Catalysed by acetyl-CoA/propionyl-CoA/long-chain acyl-CoA carboxylase, biotin carboxylase, biotin carboxyl carrier protein: I6I74_07815, I6I74_08025; long-chain acyl-CoA carboxylase carboxyl transferase subunit: I6I74_04400; propionyl-CoA/long-chain acyl-CoA carboxylase carboxyl transferase subunit: I6I74_07855; acyl-CoA carboxylase epsilon subunit: I6I74_07850.
- Meromycolic acid <=> Meromycoloyl-[acp Pks13]. ATP + Meromycolic acid + Acyl-carrier protein <=> AMP + Diphosphate + Meromycoloyl-[acp Pks13] (R13274, EC 6.2.1.-). Catalysed by fatty acyl-AMP ligase FadD32: I6I74_04410.
- Trehalose mycolic-beta-ketoester <=> Trehalose monomycolate. Trehalose monomycolate + NADP+ <=> Trehalose mycolic-beta-ketoester + NADPH + H+ (R13276). Catalysed by mycolic acid reductase: I6I74_02830.
- Trehalose monomycolate <=> Trehalose dimycolate + alpha,alpha-Trehalose. 2 Trehalose monomycolate <=> alpha,alpha-Trehalose + Trehalose dimycolate (R13277, EC 2.3.1.122). Catalysed by diacylglycerol O-acyltransferase / trehalose O-mycolyltransferase / mycolyltransferase Ag85: I6I74_04440.
- Links Sinigrin and Sinigrin-6-phosphate. Sinigrin + Protein N(pi)-phospho-L-histidine <=> Sinigrin-6-phosphate + Protein histidine (R13791, EC 2.7.1.-). Catalysed by beta-glucoside PTS system EIICBA component: I6I74_10570.
- UDP-glucose <=> D-Glucose 1-phosphate. UTP + D-Glucose 1-phosphate <=> Diphosphate + UDP-glucose (R00289, EC 2.7.7.9). Catalysed by UTP--glucose-1-phosphate uridylyltransferase: I6I74_02025, I6I74_08925.
- Sucrose <=> D-Fructose. Sucrose + H2O <=> D-Fructose + D-Glucose (R00801, EC 3.2.1.26). Catalysed by beta-fructofuranosidase: I6I74_09710.
- UDP-glucose <=> alpha,alpha'-Trehalose 6-phosphate. UDP-glucose + alpha-D-Glucose 6-phosphate <=> UDP + alpha,alpha'-Trehalose 6-phosphate (R02737, EC 2.4.1.15). Catalysed by trehalose 6-phosphate synthase: I6I74_03460.
- alpha,alpha'-Trehalose 6-phosphate <=> alpha,alpha-Trehalose. alpha,alpha'-Trehalose 6-phosphate + H2O <=> alpha,alpha-Trehalose + Orthophosphate (R02778, EC 3.1.3.12). Catalysed by trehalose 6-phosphate phosphatase: otsB (I6I74_03470).
- Enzyme N6-(dihydrolipoyl)lysine + NAD+ <=> Enzyme N6-(lipoyl)lysine + NADH + H+ (R07618, EC 1.8.1.4). Catalysed by dihydrolipoyl dehydrogenase: lpdA.

## Other genes on the map
- I6I74_04405: alpha/beta fold hydrolase [K12437]

## Modules complete in this genome
- Valine/isoleucine biosynthesis, pyruvate => valine / 2-oxobutanoate => isoleucine (M00019)
- Cysteine biosynthesis, serine => cysteine (M00021)
- Tryptophan biosynthesis, chorismate => tryptophan (M00023)
- C10-C20 isoprenoid biosynthesis, bacteria (M00364)
- C10-C20 isoprenoid biosynthesis, archaea (M00365)
- Histidine biosynthesis, PRPP => histidine (M00026)
- Threonine biosynthesis, aspartate => homoserine => threonine (M00018)
- C5 isoprenoid biosynthesis, non-mevalonate pathway (M00096)
- Leucine biosynthesis, 2-oxoisovalerate => 2-oxoisocaproate (M00432)
- dTDP-L-Rha biosynthesis, Glc-1P => dTDP-L-Rha (M00793)
